Cardiolipin Biosynthesis CL(a-13:0/a-25:0/a-15:0/i-15:0) (SMP0044979, PW045883)

Organism: Homo sapiens
Category: Disease

Summary
Cardiolipin (CL) is an important component of the inner mitochondrial membrane where it constitutes about 20% of the total lipid composition. It is essential for the optimal function of numerous enzymes that are involved in mitochondrial energy metabolism. (Wikipedia) Cardiolipin biosynthesis occurs mainly in the mitochondria, but there also exists an alternative synthesis route for CDP-diacylglycerol that takes place in the endoplasmic reticulum. This second route may supplement this pathway. All membrane-localized enzymes are coloured dark green in the image. First, dihydroxyacetone phosphate (or glycerone phosphate) from glycolysis is used by the cytosolic enzyme glycerol-3-phosphate dehydrogenase [NAD(+)] to synthesize sn-glycerol 3-phosphate. Second, the mitochondrial outer membrane enzyme glycerol-3-phosphate acyltransferase esterifies an acyl-group to the sn-1 position of sn-glycerol 3-phosphate to form 1-acyl-sn-glycerol 3-phosphate (lysophosphatidic acid or LPA). Third, the enzyme 1-acyl-sn-glycerol-3-phosphate acyltransferase converts LPA into phosphatidic acid (PA or 1,2-diacyl-sn-glycerol 3-phosphate) by esterifying an acyl-group to the sn-2 position of the glycerol backbone. PA is then transferred to the inner mitochondrial membrane to continue cardiolipin synthesis. Fourth, magnesium-dependent phosphatidate cytidylyltransferase catalyzes the conversion of PA into CDP-diacylglycerol. Fifth, CDP-diacylglycerol--glycerol-3-phosphate 3-phosphatidyltransferase synthesizes phosphatidylglycerophosphate (PGP). Sixth, phosphatidylglycerophosphatase and protein-tyrosine phosphatase dephosphorylates PGP to form phosphatidylglycerol (PG). Last, cardiolipin synthase catalyzes the synthesis of cardiolipin by transferring a phosphatidyl group from a second CDP-diacylglycerol to PG. It requires a divalent metal cation cofactor. Newly synthesized cardiolipins undergo remodeling, a process carried out by the enzyme tafazzin. A mutated tafazzin gene disrupts this post-synthetic remodeling and causes Barth syndrome (BTHS), an X-linked human disease (PMID: 16973164). BTHS patients seem to lack acyl specificity and consequently, many potential cardiolipin species can exist (PMID: 16226238).

Proteins
Phosphatidate cytidylyltransferase 2 (CDS2, O95674); Cardiolipin synthase (CRLS1, Q9UJA2); CDP-diacylglycerol--glycerol-3-phosphate 3-phosphatidyltransferase, mitochondrial (PGS1, Q32NB8); Glycerol-3-phosphate acyltransferase 1, mitochondrial (GPAM, Q9HCL2); Glycerol-3-phosphate dehydrogenase [NAD(+)], cytoplasmic (GPD1, P21695); Phosphatidylglycerophosphatase and protein-tyrosine phosphatase 1 (PTPMT1, Q8WUK0); 1-acyl-sn-glycerol-3-phosphate acyltransferase epsilon (AGPAT5, Q9NUQ2)

Metabolites
Anteisopentacosanoyl-CoA; Anteisotridecanoyl-CoA; CDP-DG(a-13:0/a-25:0); CDP-DG(a-15:0/i-15:0); CL(a-13:0/a-25:0/a-15:0/i-15:0); Coenzyme A; Cytidine monophosphate; Cytidine triphosphate; Dihydroxyacetone phosphate; Glycerol 3-phosphate; Hydrogen Ion; LPA(a-13:0/0:0); NAD; NADH; PA(a-13:0/a-25:0); PG(a-13:0/a-25:0); PGP(a-13:0/a-25:0); Phosphate; Pyrophosphate; Water

Steps
1. NADH + Dihydroxyacetone phosphate + Hydrogen Ion => NAD + Glycerol 3-phosphate; catalyst: Glycerol-3-phosphate dehydrogenase [NAD(+)], cytoplasmic (GPD1)
2. Anteisotridecanoyl-CoA + Glycerol 3-phosphate => Coenzyme A + LPA(a-13:0/0:0); catalyst: Glycerol-3-phosphate acyltransferase 1, mitochondrial (GPAM)
3. Anteisopentacosanoyl-CoA + LPA(a-13:0/0:0) => Coenzyme A + PA(a-13:0/a-25:0); catalyst: 1-acyl-sn-glycerol-3-phosphate acyltransferase epsilon (AGPAT5)
4. Cytidine triphosphate + PA(a-13:0/a-25:0) => CDP-DG(a-13:0/a-25:0) + Pyrophosphate; catalyst: Phosphatidate cytidylyltransferase 2 (CDS2); EC 2.7.7.41
5. CDP-DG(a-13:0/a-25:0) + Glycerol 3-phosphate => PGP(a-13:0/a-25:0) + Cytidine monophosphate; catalyst: CDP-diacylglycerol--glycerol-3-phosphate 3-phosphatidyltransferase, mitochondrial (PGS1); EC 2.7.8.5
6. PGP(a-13:0/a-25:0) + Water => PG(a-13:0/a-25:0) + Phosphate; catalyst: Phosphatidylglycerophosphatase and protein-tyrosine phosphatase 1 (PTPMT1)
7. CDP-DG(a-15:0/i-15:0) + PG(a-13:0/a-25:0) => Cytidine monophosphate + CL(a-13:0/a-25:0/a-15:0/i-15:0); catalyst: Cardiolipin synthase (CRLS1)

Linked pathways
Glycolysis via Dihydroxyacetone phosphate

References
PMID 16678169, PMID 21173190, PMID 22409430, PMID 18238778, PMID 16460752, PMID 24549054, PMID 7772607, PMID 14702039, PMID 17974005